Lactobacillus fermentum strain 779_LFER (Tjmoutinho/Lactobacillus): Phenylalanine metabolism
Organism: Limosilactobacillus fermentum
4 reactions and 7 genes.
The model file names no subsystems; reactions are grouped by the subsystem or pathway that their identifiers have in BiGG, VMH, KEGG or MetaCyc, so a group may be only a fragment of its pathway.

1. 2-phenylacetamide amidohydrolase, EC 3.5.1.4
   H2O + H+ + 2-Phenylacetamide <-> NH3 + PACT  (cytosol)
   Genes: 1613__SBML_DOT)SBML_DOT__peg_._630

2. acetaldehyde:NAD+ oxidoreductase (CoA-acetylating), EC 1.2.1.10
   NAD + CoA + Acetaldehyde <-> NADH + Acetyl-CoA + H+  (cytosol)
   Genes: 1613__SBML_DOT)SBML_DOT__peg_._796

3. (S)-3-hydroxyacyl-CoA:NAD+ oxidoreductase, EC 1.1.1.157, 1.1.1.35
   NAD + 4 H+ + (3S)-3-Hydroxyadipyl-CoA <-> NADH + 3-Oxoadipyl-CoA  (cytosol)
   Genes: 1613__SBML_DOT)SBML_DOT__peg_._873 or 1613__SBML_DOT)SBML_DOT__peg_._873

4. L-Phenylalanine:2-oxoglutarate aminotransferase, EC 2.6.1.1, 2.6.1.5, 2.6.1.57
   2-Oxoglutarate + L-Phenylalanine <-> L-Glutamate + Phenylpyruvate  (cytosol)
   Genes: 1613__SBML_DOT)SBML_DOT__peg_._2000 or (1613__SBML_DOT)SBML_DOT__peg_._205 or 1613__SBML_DOT)SBML_DOT__peg_._206)

Genes: 1613__SBML_DOT, SBML_DOT__peg_._630, SBML_DOT__peg_._796, SBML_DOT__peg_._873, SBML_DOT__peg_._2000, SBML_DOT__peg_._205, SBML_DOT__peg_._206